Urea cycle in Streptococcus mutans 5DC8
Subsystem of AGORA2 Streptococcus mutans 5DC8, a genome-scale metabolic model of Streptococcus mutans 5DC8, version 2.01. It holds 7 reactions and 8 genes.

- Acetyl-CoA + L-glutamate -> N-acetyl-L-glutamate(2-) + CoA + H+ in the cytosol. N-acetylglutamate synthase (EC 2.3.1.1), encoded by D816_RS06765.
- 2-acetamido-5-oxopentanoate + NADP+ + phosphate <-> N-acetyl-L-gamma-glutamyl phosphate(3-) + H+ + NADPH in the cytosol. N-acetyl-g-glutamyl-phosphate reductase (EC 1.2.1.38), encoded by D816_RS06770 or argC [WP_002268819.1].
- L-Glutamate 5-semialdehyde -> 1-Pyrroline-5-carboxylate + H2O + H+ in the cytosol. L-Glutamate 5-Semialdehyde Dehydratase (Spontaneous), no gene assigned.
- L-arginine + Glycine <-> guanidinoacetic acid + Ornithine in the cytosol. Glycine Amidinotransferase, Cytosolic (EC 2.1.4.1), encoded by D816_RS07520.
- Carbamoyl phosphate + Ornithine <-> L-citrulline + H+ + phosphate in the cytosol. ornithine carbamoyltransferase (EC 2.1.3.3), encoded by D816_RS07205 or WP_002279798.1.
- H+ + Ornithine -> CO2 + Putrescine in the cytosol. Ornithine Decarboxylase (EC 4.1.1.17), encoded by D816_RS02110 or WP_002262554.1.
- S-Adenosylmethioninamine + Putrescine -> 5-Methylthioadenosine + H+ + Spermidine in the cytosol. Spermidine Synthase (EC 2.5.1.16), no gene assigned.

Genes: D816_RS06765, D816_RS06770, argC, D816_RS07520, D816_RS07205, WP_002279798.1, D816_RS02110, WP_002262554.1